Generated by homology with MetaCyc database (JunGeng/Microbiota-D3): L-lysine biosynthesis I
Organism: an organism or community that the file does not name
6 reactions and 9 genes.

reaction | equation | compartment | EC | gene rule | PMID
DIHYDRODIPICSYN-RXN: 4-hydroxy-tetrahydrodipicolinate synthase | L-aspartate 4-semialdehyde + pyruvate => (2S,4S)-4-hydroxy-2,3,4,5-tetrahydrodipicolinate + H+ + H2O | system | 4.3.3.7 | WP_024852394.1 or WP_024852785.1 | 20503968
RXN-14014: 4-hydroxy-tetrahydrodipicolinate reductase | (2S,4S)-4-hydroxy-2,3,4,5-tetrahydrodipicolinate + NADH-P-OR-NOP + H+ => (S)-2,3,4,5-tetrahydrodipicolinate + NAD(P)+ + H2O | system | 1.17.1.8 | WP_024852784.1 | 4378965
DIAMINOPIMEPIM-RXN: diaminopimelate epimerase | L,L-diaminopimelate <=> meso-diaminopimelate | system | 5.1.1.7 | WP_022038593.1 or WP_024853250.1 | -
DIAMINOPIMDECARB-RXN: diaminopimelate decarboxylase | meso-diaminopimelate + H+ => CO2 + L-lysine | system | 4.1.1.20 | WP_024852451.1 | -
ASPARTATEKIN-RXN: aspartate kinase;aspartokinase | ATP + L-aspartate => ADP + L-aspartyl-4-phosphate | system | 2.7.2.4 | WP_024852345.1 or WP_024852776.1 | -
ASPARTATE-SEMIALDEHYDE-DEHYDROGENASE-RXN: aspartate semialdehyde dehydrogenase;aspartate-beta-semialdehyde dehydrogenase;aspartate-semialdehyde dehydrogenase | L-aspartate 4-semialdehyde + NADP+ + phosphate <=> L-aspartyl-4-phosphate + NADPH + H+ | system | 1.2.1.11 | WP_009244462.1 | -